A KEGG organism pathway
Organism: Bifidobacterium adolescentis 22L (Prokaryotes > Bacteria > Actinomycetota > Bifidobacterium)
The steps and any description are KEGG's general ones. This genome's genes are matched to them by orthology.

[Reactions]
* Biotin => Biotinyl-5'-AMP. ATP + Biotin <=> Diphosphate + Biotinyl-5'-AMP (R01074, EC 6.3.4.15). Catalysed by BirA family transcriptional regulator, biotin operon repressor / biotin---[acetyl-CoA-carboxylase] ligase: BADO_0260.
* Biotinyl-5'-AMP => Holo-[carboxylase]. Biotinyl-5'-AMP + Apo-[carboxylase] <=> AMP + Holo-[carboxylase] (R05145, EC 6.3.4.15). Catalysed by BirA family transcriptional regulator, biotin operon repressor / biotin---[acetyl-CoA-carboxylase] ligase: BADO_0260.

Name of this pathway: Biotin metabolism - Bifidobacterium adolescentis 22L
KEGG pathway badl00780
Class: Metabolism > Metabolism of cofactors and vitamins
